One subsystem of AGORA2 Salmonella enterica subsp enterica serovar Enteritidis str 50 3079, a genome-scale metabolic model of Salmonella enterica subsp enterica serovar Enteritidis str 50 3079, version 2.01: 189 reactions and 26 genes (part 2 of 2).

98. anteisoheptadecanoyl-CDPdiacylglycerolsn-glycerol-3-phosphate 3-phosphatidyltransferase, EC 2.7.8.5
   CDP-1,2-dianteisoheptadecanoylglycerol (14-methyl-hexadecanoyl, anteiso-C17) + Glycerol 3-phosphate -> CMP + H+ + Phosphatidylglycerophosphate (14-methyl-hexadecanoyl, anteiso-C17)  (cytosol)
   Genes: SEEE3079_RS44895

99. anteisoheptadecanoyl-Phosphatidylglycerophosphate phosphohydrolase, EC 3.1.3.27
   H2O + Phosphatidylglycerophosphate (14-methyl-hexadecanoyl, anteiso-C17) -> Phosphatidylglycerol (14-methyl-hexadecanoyl, anteiso-C17) + phosphate  (cytosol)
   Genes: SEEE3079_RS40795 or SEEE3079_RS36710

100. anteisoheptadecanoyl-CDPdiacylglycerol-serine O-phosphatidyltransferase, EC 2.7.8.8
   CDP-1,2-dianteisoheptadecanoylglycerol (14-methyl-hexadecanoyl, anteiso-C17) + L-serine -> CMP + H+ + Phosphatidylserine (14-methyl-hexadecanoyl, anteiso-C17)  (cytosol)
   Genes: SEEE3079_RS42675

101. anteisoheptadecanoyl-phosphatidylserine decarboxylase, EC 4.1.1.65
   H+ + Phosphatidylserine (14-methyl-hexadecanoyl, anteiso-C17) -> CO2 + Phosphatidylethanolamine (14-methyl-hexadecanoyl, anteiso-C17)  (cytosol)
   Genes: SEEE3079_RS38370

102. isotetradecanoyl-glycerol-3-phosphate O-acyltransferase, EC 2.3.1.15
   Glycerol 3-phosphate + H+ + fa1coa,Iso-C14:0 CoA Isotetradecanoyl-CoA -> 1-isotetradecanoyl-sn-glycerol 3-phosphate (12-methyl-tridecanoyl, iso-C14) + CoA  (cytosol)
   Genes: SEEE3079_RS38900 or (SEEE3079_RS34045 and SEEE3079_RS32090)

103. isotetradecanoyl-1-acylglycerol-3-phosphate O-acyltransferase, EC 2.3.1.51
   1-isotetradecanoyl-sn-glycerol 3-phosphate (12-methyl-tridecanoyl, iso-C14) + fa1coa,Iso-C14:0 CoA Isotetradecanoyl-CoA -> CoA + H+ + 1,2-diisotetradecanoyl-sn-glycerol 3-phosphate (12-methyl-tridecanoyl, iso-C14)  (cytosol)
   Genes: SEEE3079_RS31925

104. isotetradecanoyl-phosphatidate cytidylyltransferase, EC 2.7.7.41
   CTP + H+ + 1,2-diisotetradecanoyl-sn-glycerol 3-phosphate (12-methyl-tridecanoyl, iso-C14) -> CDP-1,2-diisotetradecanoylglycerol (12-methyl-tridecanoyl, iso-C14) + Diphosphate  (cytosol)
   Genes: SEEE3079_RS27075

105. isotetradecanoyl-CDPdiacylglycerolsn-glycerol-3-phosphate 3-phosphatidyltransferase, EC 2.7.8.5
   CDP-1,2-diisotetradecanoylglycerol (12-methyl-tridecanoyl, iso-C14) + Glycerol 3-phosphate -> CMP + H+ + Phosphatidylglycerophosphate (12-methyltridecanoyl, iso-C14)  (cytosol)
   Genes: SEEE3079_RS44895

106. isotetradecanoyl-Phosphatidylglycerophosphate phosphohydrolase, EC 3.1.3.27
   H2O + Phosphatidylglycerophosphate (12-methyltridecanoyl, iso-C14) -> Phosphatidylglycerol (12-methyltridecanoyl, iso-C14) + phosphate  (cytosol)
   Genes: SEEE3079_RS40795 or SEEE3079_RS36710

107. isotetradecanoyl-CDPdiacylglycerol-serine O-phosphatidyltransferase, EC 2.7.8.8
   CDP-1,2-diisotetradecanoylglycerol (12-methyl-tridecanoyl, iso-C14) + L-serine -> CMP + H+ + Phosphatidylserine (12-methyl-tridecanoyl, iso-C14)  (cytosol)
   Genes: SEEE3079_RS42675

108. isotetradecanoyl-phosphatidylserine decarboxylase, EC 4.1.1.65
   H+ + Phosphatidylserine (12-methyl-tridecanoyl, iso-C14) -> CO2 + Phosphatidylethanolamine (12-methyl-tridecanoyl, iso-C14)  (cytosol)
   Genes: SEEE3079_RS38370

109. isopentadecanoyl-glycerol-3-phosphate O-acyltransferase, EC 2.3.1.15
   Glycerol 3-phosphate + H+ + fa3coa,Iso-C15:0 CoA Isopentadecanoyl-CoA -> 1-isopentadecanoyl-sn-glycerol 3-phosphate (13-methyl-tetradecanoyl, iso-C15) + CoA  (cytosol)
   Genes: SEEE3079_RS38900 or (SEEE3079_RS34045 and SEEE3079_RS32090)

110. isopentadecanoyl-1-acylglycerol-3-phosphate O-acyltransferase, EC 2.3.1.51
   1-isopentadecanoyl-sn-glycerol 3-phosphate (13-methyl-tetradecanoyl, iso-C15) + fa3coa,Iso-C15:0 CoA Isopentadecanoyl-CoA -> CoA + H+ + 1,2-diisopentadecanoyl-sn-glycerol 3-phosphate (13-methyl-tetradecanoyl, iso-C15)  (cytosol)
   Genes: SEEE3079_RS31925

111. isopentadecanoyl-phosphatidate cytidylyltransferase, EC 2.7.7.41
   CTP + H+ + 1,2-diisopentadecanoyl-sn-glycerol 3-phosphate (13-methyl-tetradecanoyl, iso-C15) -> CDP-1,2-diisopentadecanoylglycerol (13-methyl-tetradecanoyl, iso-C15) + Diphosphate  (cytosol)
   Genes: SEEE3079_RS27075

112. isopentadecanoyl-CDPdiacylglycerolsn-glycerol-3-phosphate 3-phosphatidyltransferase, EC 2.7.8.5
   CDP-1,2-diisopentadecanoylglycerol (13-methyl-tetradecanoyl, iso-C15) + Glycerol 3-phosphate -> CMP + H+ + Phosphatidylglycerophosphate (13-methyltetradecanoyl, iso-C15)  (cytosol)
   Genes: SEEE3079_RS44895

113. isopentadecanoyl-Phosphatidylglycerophosphate phosphohydrolase, EC 3.1.3.27
   H2O + Phosphatidylglycerophosphate (13-methyltetradecanoyl, iso-C15) -> Phosphatidylglycerol (13-methyltetradecanoyl, iso-C15) + phosphate  (cytosol)
   Genes: SEEE3079_RS40795 or SEEE3079_RS36710

114. isopentadecanoyl-CDPdiacylglycerol-serine O-phosphatidyltransferase, EC 2.7.8.8
   CDP-1,2-diisopentadecanoylglycerol (13-methyl-tetradecanoyl, iso-C15) + L-serine -> CMP + H+ + Phosphatidylserine (13-methyl-tetradecanoyl, iso-C15)  (cytosol)
   Genes: SEEE3079_RS42675

115. isopentadecanoyl-phosphatidylserine decarboxylase, EC 4.1.1.65
   H+ + Phosphatidylserine (13-methyl-tetradecanoyl, iso-C15) -> CO2 + Phosphatidylethanolamine (13-methyl-tetradecanoyl, iso-C15)  (cytosol)
   Genes: SEEE3079_RS38370

116. isohexadecanoyl-glycerol-3-phosphate O-acyltransferase, EC 2.3.1.15
   Glycerol 3-phosphate + H+ + fa6coa,Iso-C16:0 CoA Isohexadecanoyl-CoA -> 1-isohexadecanoyl-sn-glycerol 3-phosphate (14-methyl-pentadecanoyl, iso-C16) + CoA  (cytosol)
   Genes: SEEE3079_RS38900 or (SEEE3079_RS32090 and SEEE3079_RS34045)

117. isohexadecanoyl-1-acylglycerol-3-phosphate O-acyltransferase, EC 2.3.1.51
   1-isohexadecanoyl-sn-glycerol 3-phosphate (14-methyl-pentadecanoyl, iso-C16) + fa6coa,Iso-C16:0 CoA Isohexadecanoyl-CoA -> CoA + H+ + 1,2-diisohexadecanoyl-sn-glycerol 3-phosphate (14-methyl-pentadecanoyl, iso-C16)  (cytosol)
   Genes: SEEE3079_RS31925

118. isohexadecanoyl-phosphatidate cytidylyltransferase, EC 2.7.7.41
   CTP + H+ + 1,2-diisohexadecanoyl-sn-glycerol 3-phosphate (14-methyl-pentadecanoyl, iso-C16) -> CDP-1,2-diisohexadecanoylglycerol (14-methyl-pentadecanoyl, iso-C16) + Diphosphate  (cytosol)
   Genes: SEEE3079_RS27075

119. isohexadecanoyl-CDPdiacylglycerolsn-glycerol-3-phosphate 3-phosphatidyltransferase, EC 2.7.8.5
   CDP-1,2-diisohexadecanoylglycerol (14-methyl-pentadecanoyl, iso-C16) + Glycerol 3-phosphate -> CMP + H+ + Phosphatidylglycerophosphate (14-methylpentadecanoyl, iso-C16)  (cytosol)
   Genes: SEEE3079_RS44895

120. isohexadecanoyl-Phosphatidylglycerophosphate phosphohydrolase, EC 3.1.3.27
   H2O + Phosphatidylglycerophosphate (14-methylpentadecanoyl, iso-C16) -> Phosphatidylglycerol (14-methylpentadecanoyl, iso-C16) + phosphate  (cytosol)
   Genes: SEEE3079_RS40795 or SEEE3079_RS36710

121. isohexadecanoyl-CDPdiacylglycerol-serine O-phosphatidyltransferase, EC 2.7.8.8
   CDP-1,2-diisohexadecanoylglycerol (14-methyl-pentadecanoyl, iso-C16) + L-serine -> CMP + H+ + Phosphatidylserine (14-methyl-pentadecanoyl, iso-C16)  (cytosol)
   Genes: SEEE3079_RS42675

122. isohexadecanoyl-phosphatidylserine decarboxylase, EC 4.1.1.65
   H+ + Phosphatidylserine (14-methyl-pentadecanoyl, iso-C16) -> CO2 + Phosphatidylethanolamine (14-methyl-pentadecanoyl, iso-C16)  (cytosol)
   Genes: SEEE3079_RS38370

123. isoheptadecanoyl-glycerol-3-phosphate O-acyltransferase, EC 2.3.1.15
   Glycerol 3-phosphate + fa11coa, Iso-C17:0 CoA Isoheptadecanoyl-CoA -> 1-isoheptadecanoyl-sn-glycerol 3-phosphate (15-methyl-hexadecanoyl, iso-C17) + CoA  (cytosol)
   Genes: SEEE3079_RS38900 or (SEEE3079_RS34045 and SEEE3079_RS32090)

124. isoheptadecanoyl-1-acylglycerol-3-phosphate O-acyltransferase, EC 2.3.1.51
   1-isoheptadecanoyl-sn-glycerol 3-phosphate (15-methyl-hexadecanoyl, iso-C17) + fa11coa, Iso-C17:0 CoA Isoheptadecanoyl-CoA -> CoA + 1,2-diisoheptadecanoyl-sn-glycerol 3-phosphate (15-methyl-hexadecanoyl, iso-C17)  (cytosol)
   Genes: SEEE3079_RS31925

125. isoheptadecanoyl-phosphatidate cytidylyltransferase, EC 2.7.7.41
   CTP + H+ + 1,2-diisoheptadecanoyl-sn-glycerol 3-phosphate (15-methyl-hexadecanoyl, iso-C17) -> CDP-1,2-diisoheptadecanoylglycerol (15-methyl-hexadecanoyl, iso-C17) + Diphosphate  (cytosol)
   Genes: SEEE3079_RS27075

126. isoheptadecanoyl-CDPdiacylglycerolsn-glycerol-3-phosphate 3-phosphatidyltransferase, EC 2.7.8.5
   CDP-1,2-diisoheptadecanoylglycerol (15-methyl-hexadecanoyl, iso-C17) + Glycerol 3-phosphate -> CMP + H+ + Phosphatidylglycerophosphate (15-methyl-hexadecanoyl, iso-C17)  (cytosol)
   Genes: SEEE3079_RS44895

127. isoheptadecanoyl-Phosphatidylglycerophosphate phosphohydrolase, EC 3.1.3.27
   H2O + Phosphatidylglycerophosphate (15-methyl-hexadecanoyl, iso-C17) -> Phosphatidylglycerol (15-methyl-hexadecanoyl, iso-C17) + phosphate  (cytosol)
   Genes: SEEE3079_RS40795 or SEEE3079_RS36710

128. isoheptadecanoyl-CDPdiacylglycerol-serine O-phosphatidyltransferase, EC 2.7.8.8
   CDP-1,2-diisoheptadecanoylglycerol (15-methyl-hexadecanoyl, iso-C17) + L-serine -> CMP + H+ + Phosphatidylserine (15-methyl-hexadecanoyl, iso-C17)  (cytosol)
   Genes: SEEE3079_RS42675

129. isoheptadecanoyl-phosphatidylserine decarboxylase, EC 4.1.1.65
   H+ + Phosphatidylserine (15-methyl-hexadecanoyl, iso-C17) -> CO2 + Phosphatidylethanolamine (15-methyl-hexadecanoyl, iso-C17)  (cytosol)
   Genes: SEEE3079_RS38370

130. Glycerol-3-Phosphate Dehydrogenase (NAD), EC 1.1.1.94
   Glycerol 3-phosphate + NAD+ <-> Dihydroxyacetone phosphate + H+ + NADH  (cytosol)
   Genes: SEEE3079_RS29670

131. glycerol-3-phosphate dehydrogenase (NADP), EC 1.1.1.94
   Glycerol 3-phosphate + NADP+ -> Dihydroxyacetone phosphate + H+ + NADPH  (cytosol)
   Genes: SEEE3079_RS29670

132. glycerol-3-phosphate dehydrogenase (ubiquinone-8), EC 1.1.99.5
   Glycerol 3-phosphate + Ubiquinone-8 -> Dihydroxyacetone phosphate + Ubiquinol-8  (cytosol)
   Genes: SEEE3079_RS28795 or (SEEE3079_RS33600 and SEEE3079_RS33605)

133. glycerol-3-phosphate dehydrogenase (menaquinone-8), EC 1.1.99.5
   Glycerol 3-phosphate + Menaquinone 8 -> Dihydroxyacetone phosphate + Menaquinol 8  (cytosol)
   Genes: SEEE3079_RS28795 or (SEEE3079_RS33605 and SEEE3079_RS33600)

134. glycerol-3-phosphate dehydrogenase (demethylmenaquinone-8), EC 1.1.99.5
   2-Demethylmenaquinone 8 + Glycerol 3-phosphate -> 2-Demethylmenaquinol 8 + Dihydroxyacetone phosphate  (cytosol)
   Genes: SEEE3079_RS28795 or (SEEE3079_RS33600 and SEEE3079_RS33605)

135. glycerol 3 phosphate dehydrogenase FAD irreversible
   FAD + Glycerol 3-phosphate -> Dihydroxyacetone phosphate + FADH2  (cytosol)
   Genes: SEEE3079_RS33600 or SEEE3079_RS28795 or SEEE3079_RS33605

136. Phosphatidylserine syntase (n-C14:0), EC 2.7.8.8
   CDP-1,2-ditetradecanoylglycerol + L-serine -> CMP + H+ + phosphatidylserine (ditetradecanoyl, n-C14:0)  (cytosol)
   Genes: SEEE3079_RS42675

137. Phosphatidylserine decarboxylase (n-C14:0), EC 4.1.1.65
   H+ + phosphatidylserine (ditetradecanoyl, n-C14:0) -> CO2 + phosphatidylethanolamine (ditetradecanoyl, n-C14:0)  (cytosol)
   Genes: SEEE3079_RS38370

138. 6-carboxyhexanoate-CoA ligase, EC 6.2.1.14
   ATP + CoA + Pimelate -> AMP + Pimeloyl-CoA + Diphosphate  (cytosol)

139. diacylglycerol kinase (n-C12:0), EC 2.7.1.107
   1,2-Diacyl-sn-glycerol (didodecanoyl, n-C12:0) + ATP -> ADP + H+ + 1,2-didodecanoyl-sn-glycerol 3-phosphate  (cytosol)
   Genes: SEEE3079_RS38895

140. diacylglycerol kinase (n-C14:0), EC 2.7.1.107
   1,2-Diacyl-sn-glycerol (ditetradecanoyl, n-C14:0) + ATP -> ADP + H+ + 1,2-ditetradecanoyl-sn-glycerol 3-phosphate  (cytosol)
   Genes: SEEE3079_RS38895

141. diacylglycerol kinase (n-C14:1), EC 2.7.1.107
   1,2-Diacyl-sn-glycerol (ditetradec-7-enoyl, n-C14:1) + ATP -> ADP + H+ + 1,2-ditetradec-7-enoyl-sn-glycerol 3-phosphate  (cytosol)
   Genes: SEEE3079_RS38895

142. diacylglycerol kinase (n-C16:0), EC 2.7.1.107
   1,2-Diacyl-sn-glycerol (dihexadecanoyl, n-C16:0) + ATP -> ADP + H+ + 1,2-dihexadecanoyl-sn-glycerol 3-phosphate  (cytosol)
   Genes: SEEE3079_RS38895

143. diacylglycerol kinase (n-C16:1), EC 2.7.1.107
   1,2-Diacyl-sn-glycerol (dihexadec-9-enoyl, n-C16:1) + ATP -> ADP + H+ + 1,2-dihexadec-9-enoyl-sn-glycerol 3-phosphate  (cytosol)
   Genes: SEEE3079_RS38895

144. diacylglycerol kinase (n-C18:0), EC 2.7.1.107
   1,2-Diacyl-sn-glycerol (dioctadecanoyl, n-C18:0) + ATP -> ADP + H+ + 1,2-dioctadecanoyl-sn-glycerol 3-phosphate  (cytosol)
   Genes: SEEE3079_RS38895

145. diacylglycerol kinase (n-C18:1), EC 2.7.1.107
   1,2-Diacyl-sn-glycerol (dioctadec-11-enoyl, n-C18:1) + ATP -> ADP + H+ + 1,2-dioctadec-11-enoyl-sn-glycerol 3-phosphate  (cytosol)
   Genes: SEEE3079_RS38895

146. Glycerophosphodiester Phosphodiesterase (Glycerophosphocholine), EC 3.1.4.2, 3.1.4.46
   sn-Glycero-3-phosphocholine + H2O -> Choline + Glycerol 3-phosphate + H+  (cytosol)
   Genes: SEEE3079_RS28925 or SEEE3079_RS33615

147. anteisoheptadecanoyl-Diacylglycerol kinase, EC 2.7.1.107
   1,2-Dianteisoheptadecanoyl-sn-glycerol + ATP -> ADP + H+ + 1,2-dianteisoheptadecanoyl-sn-glycerol 3-phosphate (14-methyl-hexadecanoyl, anteiso-C17)  (cytosol)
   Genes: SEEE3079_RS38895

148. anteisopentadecanoyl-Diacylglycerol kinase, EC 2.7.1.107
   1,2-Dianteisopentadecanoyl-sn-glycerol + ATP -> ADP + H+ + 1,2-dianteisopentadecanoyl-sn-glycerol 3-phosphate (12-methyl-tetradecanoyl, anteiso-C15)  (cytosol)
   Genes: SEEE3079_RS38895

149. isoheptadecanoyl-Diacylglycerol kinase, EC 2.7.1.107
   1,2-Diisoheptadecanoyl-sn-glycerol + ATP -> ADP + H+ + 1,2-diisoheptadecanoyl-sn-glycerol 3-phosphate (15-methyl-hexadecanoyl, iso-C17)  (cytosol)
   Genes: SEEE3079_RS38895

150. isohexadecanoyl-Diacylglycerol kinase, EC 2.7.1.107
   1,2-Diisohexadecanoyl-sn-glycerol + ATP -> ADP + H+ + 1,2-diisohexadecanoyl-sn-glycerol 3-phosphate (14-methyl-pentadecanoyl, iso-C16)  (cytosol)
   Genes: SEEE3079_RS38895

151. isopentadecanoyl-Diacylglycerol kinase, EC 2.7.1.107
   1,2-Diisopentadecanoyl-sn-glycerol + ATP -> ADP + H+ + 1,2-diisopentadecanoyl-sn-glycerol 3-phosphate (13-methyl-tetradecanoyl, iso-C15)  (cytosol)
   Genes: SEEE3079_RS38895

152. isotetradecanoyl-Diacylglycerol kinase, EC 2.7.1.107
   1,2-Diisotetradecanoyl-sn-glycerol + ATP -> ADP + H+ + 1,2-diisotetradecanoyl-sn-glycerol 3-phosphate (12-methyl-tridecanoyl, iso-C14)  (cytosol)
   Genes: SEEE3079_RS38895

153. Lysophospholipase L1 (2-acylglycerophosphoethanolamine, n-C12:0), EC 3.1.1.5
   1-Acyl-sn-glycero-3-phosphoethanolamine (n-C12:0) + H2O -> laurate + sn-Glycero-3-phosphoethanolamine + H+  (cytosol)
   Genes: SEEE3079_RS24535

154. Glycerophosphodiester phosphodiesterase (Glycerophosphoethanolamine), EC 3.1.4.46
   sn-Glycero-3-phosphoethanolamine + H2O -> Ethanolamine + Glycerol 3-phosphate + H+  (cytosol)
   Genes: SEEE3079_RS28925 or SEEE3079_RS33615

155. Lysophospholipase L1 (2-acylglycerophosphoethanolamine, n-C14:0), EC 3.1.1.5
   1-Acyl-sn-glycero-3-phosphoethanolamine (n-C14:0) + H2O -> sn-Glycero-3-phosphoethanolamine + H+ + tetradecanoate (n-C14:0)  (cytosol)
   Genes: SEEE3079_RS24535

156. Lysophospholipase L1 (2-acylglycerophosphoethanolamine, n-C14:1), EC 3.1.1.5
   1-Acyl-sn-glycero-3-phosphoethanolamine (n-C14:1) + H2O -> sn-Glycero-3-phosphoethanolamine + H+ + tetradecenoate (n-C14:1)  (cytosol)
   Genes: SEEE3079_RS24535

157. Lysophospholipase L1 (2-acylglycerophosphoethanolamine, n-C16:0), EC 3.1.1.5
   1-Acyl-sn-glycero-3-phosphoethanolamine (n-C16:0) + H2O -> sn-Glycero-3-phosphoethanolamine + H+ + Hexadecanoate (n-C16:0)  (cytosol)
   Genes: SEEE3079_RS24535

158. Lysophospholipase L1 (2-acylglycerophosphoethanolamine, n-C16:1), EC 3.1.1.5
   1-Acyl-sn-glycero-3-phosphoethanolamine (n-C16:1) + H2O -> sn-Glycero-3-phosphoethanolamine + H+ + Hexadecenoate (n-C16:1)  (cytosol)
   Genes: SEEE3079_RS24535

159. Lysophospholipase L1 (2-acylglycerophosphoethanolamine, n-C18:0), EC 3.1.1.5
   1-Acyl-sn-glycero-3-phosphoethanolamine (n-C18:0) + H2O -> sn-Glycero-3-phosphoethanolamine + H+ + octadecanoate (n-C18:0)  (cytosol)
   Genes: SEEE3079_RS24535

160. Lysophospholipase L1 (2-acylglycerophosphoethanolamine, n-C18:1), EC 3.1.1.5
   1-Acyl-sn-glycero-3-phosphoethanolamine (n-C18:1) + H2O -> sn-Glycero-3-phosphoethanolamine + H+ + octadecenoate (n-C18:1)  (cytosol)
   Genes: SEEE3079_RS24535

161. Lysophospholipase L1 (2-acylglycerophosphoglycerol, n-C12:0), EC 3.1.1.5
   1-Acyl-sn-glycero-3-phosphoglycerol (n-C12:0) + H2O -> laurate + Glycerophosphoglycerol + H+  (cytosol)
   Genes: SEEE3079_RS24535

162. Glycerophosphodiester phosphodiesterase (Glycerophosphoglycerol), EC 3.1.4.46
   Glycerophosphoglycerol + H2O -> Glycerol 3-phosphate + Glycerol + H+  (cytosol)
   Genes: SEEE3079_RS28925 or SEEE3079_RS33615

163. Lysophospholipase L1 (2-acylglycerophosphoglycerol, n-C14:0), EC 3.1.1.5
   1-Acyl-sn-glycero-3-phosphoglycerol (n-C14:0) + H2O -> Glycerophosphoglycerol + H+ + tetradecanoate (n-C14:0)  (cytosol)
   Genes: SEEE3079_RS24535

164. Lysophospholipase L1 (2-acylglycerophosphoglycerol, n-C14:1), EC 3.1.1.5
   1-Acyl-sn-glycero-3-phosphoglycerol (n-C14:1) + H2O -> Glycerophosphoglycerol + H+ + tetradecenoate (n-C14:1)  (cytosol)
   Genes: SEEE3079_RS24535

165. Lysophospholipase L1 (2-acylglycerophosphoglycerol, n-C16:0), EC 3.1.1.5
   1-Acyl-sn-glycero-3-phosphoglycerol (n-C16:0) + H2O -> Glycerophosphoglycerol + H+ + Hexadecanoate (n-C16:0)  (cytosol)
   Genes: SEEE3079_RS24535

166. Lysophospholipase L1 (2-acylglycerophosphoglycerol, n-C16:1), EC 3.1.1.5
   1-Acyl-sn-glycero-3-phosphoglycerol (n-C16:1) + H2O -> Glycerophosphoglycerol + H+ + Hexadecenoate (n-C16:1)  (cytosol)
   Genes: SEEE3079_RS24535

167. Lysophospholipase L1 (2-acylglycerophosphoglycerol, n-C18:0), EC 3.1.1.5
   1-Acyl-sn-glycero-3-phosphoglycerol (n-C18:0) + H2O -> Glycerophosphoglycerol + H+ + octadecanoate (n-C18:0)  (cytosol)
   Genes: SEEE3079_RS24535

168. Lysophospholipase L1 (2-acylglycerophosphoglycerol, n-C18:1), EC 3.1.1.5
   1-Acyl-sn-glycero-3-phosphoglycerol (n-C18:1) + H2O -> Glycerophosphoglycerol + H+ + octadecenoate (n-C18:1)  (cytosol)
   Genes: SEEE3079_RS24535

169. Lysophospholipase L2 (2-acylglycerophosphotidate, n-C12:0), EC 3.1.1.5
   2-dodecanoyl-sn-glycerol 3-phosphate + H2O -> laurate + Glycerol 3-phosphate + 2 H+  (cytosol)
   Genes: SEEE3079_RS24535

170. Lysophospholipase L2 (2-acylglycerophosphotidate, n-C14:0), EC 3.1.1.5
   2-tetradecanoyl-sn-glycerol 3-phosphate + H2O -> Glycerol 3-phosphate + 2 H+ + tetradecanoate (n-C14:0)  (cytosol)
   Genes: SEEE3079_RS24535

171. Lysophospholipase L2 (2-acylglycerophosphotidate, n-C14:1), EC 3.1.1.5
   2-tetradec-7-enoyl-sn-glycerol 3-phosphate + H2O -> Glycerol 3-phosphate + 2 H+ + tetradecenoate (n-C14:1)  (cytosol)
   Genes: SEEE3079_RS24535

172. Lysophospholipase L2 (2-acylglycerophosphotidate, n-C16:0), EC 3.1.1.5
   2-hexadecanoyl-sn-glycerol 3-phosphate + H2O -> Glycerol 3-phosphate + 2 H+ + Hexadecanoate (n-C16:0)  (cytosol)
   Genes: SEEE3079_RS24535

173. Lysophospholipase L2 (2-acylglycerophosphotidate, n-C16:1), EC 3.1.1.5
   2-hexadec-9-enoyl-sn-glycerol 3-phosphate + H2O -> Glycerol 3-phosphate + 2 H+ + Hexadecenoate (n-C16:1)  (cytosol)
   Genes: SEEE3079_RS24535

174. Lysophospholipase L2 (2-acylglycerophosphotidate, n-C18:0), EC 3.1.1.5
   2-octadecanoyl-sn-glycerol 3-phosphate + H2O -> Glycerol 3-phosphate + 2 H+ + octadecanoate (n-C18:0)  (cytosol)
   Genes: SEEE3079_RS24535

175. Lysophospholipase L2 (2-acylglycerophosphotidate, n-C18:1), EC 3.1.1.5
   2-octadec-11-enoyl-sn-glycerol 3-phosphate + H2O -> Glycerol 3-phosphate + 2 H+ + octadecenoate (n-C18:1)  (cytosol)
   Genes: SEEE3079_RS24535

176. Lysophospholipase L2 (2-acylglycerophosphoethanolamine, n-C12:0), EC 3.1.1.5
   2-Acyl-sn-glycero-3-phosphoethanolamine (n-C12:0) + H2O -> laurate + sn-Glycero-3-phosphoethanolamine + H+  (cytosol)
   Genes: SEEE3079_RS24535

177. Lysophospholipase L2 (2-acylglycerophosphoethanolamine, n-C14:0), EC 3.1.1.5
   2-Acyl-sn-glycero-3-phosphoethanolamine (n-C14:0) + H2O -> sn-Glycero-3-phosphoethanolamine + H+ + tetradecanoate (n-C14:0)  (cytosol)
   Genes: SEEE3079_RS24535

178. Lysophospholipase L2 (2-acylglycerophosphoethanolamine, n-C14:1), EC 3.1.1.5
   2-Acyl-sn-glycero-3-phosphoethanolamine (n-C14:1) + H2O -> sn-Glycero-3-phosphoethanolamine + H+ + tetradecenoate (n-C14:1)  (cytosol)
   Genes: SEEE3079_RS24535

179. Lysophospholipase L2 (2-acylglycerophosphoethanolamine, n-C16:0), EC 3.1.1.5
   2-Acyl-sn-glycero-3-phosphoethanolamine (n-C16:0) + H2O -> sn-Glycero-3-phosphoethanolamine + H+ + Hexadecanoate (n-C16:0)  (cytosol)
   Genes: SEEE3079_RS24535

180. Lysophospholipase L2 (2-acylglycerophosphoethanolamine, n-C16:1), EC 3.1.1.5
   2-Acyl-sn-glycero-3-phosphoethanolamine (n-C16:1) + H2O -> sn-Glycero-3-phosphoethanolamine + H+ + Hexadecenoate (n-C16:1)  (cytosol)
   Genes: SEEE3079_RS24535

181. Lysophospholipase L2 (2-acylglycerophosphoethanolamine, n-C18:0), EC 3.1.1.5
   2-Acyl-sn-glycero-3-phosphoethanolamine (n-C18:0) + H2O -> sn-Glycero-3-phosphoethanolamine + H+ + octadecanoate (n-C18:0)  (cytosol)
   Genes: SEEE3079_RS24535

182. Lysophospholipase L2 (2-acylglycerophosphoethanolamine, n-C18:1), EC 3.1.1.5
   2-Acyl-sn-glycero-3-phosphoethanolamine (n-C18:1) + H2O -> sn-Glycero-3-phosphoethanolamine + H+ + octadecenoate (n-C18:1)  (cytosol)
   Genes: SEEE3079_RS24535

183. Lysophospholipase L2 (2-acylglycerophosphoglycerol, n-C12:0), EC 3.1.1.5
   2-Acyl-sn-glycero-3-phosphoglycerol (n-C12:0) + H2O -> laurate + Glycerophosphoglycerol + H+  (cytosol)
   Genes: SEEE3079_RS24535

184. Lysophospholipase L2 (2-acylglycerophosphoglycerol, n-C14:0), EC 3.1.1.5
   2-Acyl-sn-glycero-3-phosphoglycerol (n-C14:0) + H2O -> Glycerophosphoglycerol + H+ + tetradecanoate (n-C14:0)  (cytosol)
   Genes: SEEE3079_RS24535

185. Lysophospholipase L2 (2-acylglycerophosphoglycerol, n-C14:1), EC 3.1.1.5
   2-Acyl-sn-glycero-3-phosphoglycerol (n-C14:1) + H2O -> Glycerophosphoglycerol + H+ + tetradecenoate (n-C14:1)  (cytosol)
   Genes: SEEE3079_RS24535

186. Lysophospholipase L2 (2-acylglycerophosphoglycerol, n-C16:0), EC 3.1.1.5
   2-Acyl-sn-glycero-3-phosphoglycerol (n-C16:0) + H2O -> Glycerophosphoglycerol + H+ + Hexadecanoate (n-C16:0)  (cytosol)
   Genes: SEEE3079_RS24535

187. Lysophospholipase L2 (2-acylglycerophosphoglycerol, n-C16:1), EC 3.1.1.5
   2-Acyl-sn-glycero-3-phosphoglycerol (n-C16:1) + H2O -> Glycerophosphoglycerol + H+ + Hexadecenoate (n-C16:1)  (cytosol)
   Genes: SEEE3079_RS24535

188. Lysophospholipase L2 (2-acylglycerophosphoglycerol, n-C18:0), EC 3.1.1.5
   2-Acyl-sn-glycero-3-phosphoglycerol (n-C18:0) + H2O -> Glycerophosphoglycerol + H+ + octadecanoate (n-C18:0)  (cytosol)
   Genes: SEEE3079_RS24535

189. Lysophospholipase L2 (2-acylglycerophosphoglycerol, n-C18:1), EC 3.1.1.5
   2-Acyl-sn-glycero-3-phosphoglycerol (n-C18:1) + H2O -> Glycerophosphoglycerol + H+ + octadecenoate (n-C18:1)  (cytosol)
   Genes: SEEE3079_RS24535

Subsystem: Glycerophospholipid metabolism